# Microbial metabolism in diverse environments - Enterobacter sp. LU1 (part 1 of 2)
KEGG pathway entl01120
Organism: Enterobacter sp. LU1 (Prokaryotes > Bacteria > Enterobacteria > Enterobacter)
Projected from a reference pathway through KEGG orthologs, so not all of it need apply to this organism.
Only part of this genome's gene assignments is listed here.
Class: Pathway map

## Pentose phosphate pathway, oxidative phase, glucose-6P => ribulose-5P (module M00006, complete in this genome)
Step 1: beta-D-Glucose 6-phosphate <=> D-Glucono-1,5-lactone 6-phosphate. beta-D-Glucose 6-phosphate + NADP+ <=> D-Glucono-1,5-lactone 6-phosphate + NADPH + H+ (R02736, EC 1.1.1.363, 1.1.1.49). Catalysed by glucose-6-phosphate 1-dehydrogenase: zwf (FZF21_19395). Alternatively: beta-D-Glucose 6-phosphate + NAD+ <=> D-Glucono-1,5-lactone 6-phosphate + NADH + H+ (R10907, EC 1.1.1.363). Catalysed by glucose-6-phosphate 1-dehydrogenase: zwf.
Step 2: D-Glucono-1,5-lactone 6-phosphate <=> 6-Phospho-D-gluconate. D-Glucono-1,5-lactone 6-phosphate + H2O <=> 6-Phospho-D-gluconate (R02035, EC 3.1.1.31). Catalysed by 6-phosphogluconolactonase: FZF21_07530.
Step 3: 6-Phospho-D-gluconate <=> D-Ribulose 5-phosphate. 6-Phospho-D-gluconate + NADP+ <=> D-Ribulose 5-phosphate + CO2 + NADPH + H+ (R01528, EC 1.1.1.44). Catalysed by 6-phosphogluconate dehydrogenase: gndA (FZF21_18490). Alternatively: 6-Phospho-D-gluconate + NAD+ <=> D-Ribulose 5-phosphate + CO2 + NADH + H+ (R10221, EC 1.1.1.343). Catalysed by 6-phosphogluconate dehydrogenase: gndA.

## Entner-Doudoroff pathway, glucose-6P => glyceraldehyde-3P + pyruvate (module M00008, complete in this genome)
Step 1: beta-D-Glucose 6-phosphate <=> D-Glucono-1,5-lactone 6-phosphate. Reaction R02736 (zwf), as in step 1 of module M00006.
Step 2: D-Glucono-1,5-lactone 6-phosphate <=> 6-Phospho-D-gluconate. Reaction R02035 (FZF21_07530), as in step 2 of module M00006.
Step 3: 6-Phospho-D-gluconate <=> 2-Dehydro-3-deoxy-6-phospho-D-gluconate. 6-Phospho-D-gluconate <=> 2-Dehydro-3-deoxy-6-phospho-D-gluconate + H2O (R02036, EC 4.2.1.12). Catalysed by phosphogluconate dehydratase: edd (FZF21_19400).
Step 4: 2-Dehydro-3-deoxy-6-phospho-D-gluconate <=> D-Glyceraldehyde 3-phosphate + Pyruvate (R05605, EC 4.1.2.14). Catalysed by 2-dehydro-3-deoxyphosphogluconate aldolase / (4S)-4-hydroxy-2-oxoglutarate aldolase: kdgA (FZF21_19405).

## Assimilatory sulfate reduction, sulfate => H2S (module M00176, complete in this genome)
Step 1: Sulfate <=> Adenylyl sulfate. ATP + Sulfate <=> Diphosphate + Adenylyl sulfate (R00529, EC 2.7.7.4). Catalysed by sulfate adenylyltransferase subunit 1: cysN (FZF21_14960); sulfate adenylyltransferase subunit 2: cysD (FZF21_14955).
Step 2: Adenylyl sulfate <=> 3'-Phosphoadenylyl sulfate. ATP + Adenylyl sulfate <=> ADP + 3'-Phosphoadenylyl sulfate (R00509, EC 2.7.1.25). Catalysed by adenylylsulfate kinase: cysC (FZF21_14965).
Step 3: 3'-Phosphoadenylyl sulfate <=> Sulfite. Thioredoxin + 3'-Phosphoadenylyl sulfate <=> Thioredoxin disulfide + Sulfite + Adenosine 3',5'-bisphosphate (R02021, EC 1.8.4.8). Catalysed by phosphoadenosine phosphosulfate reductase: cysH (FZF21_14940).
Step 4: Sulfite <=> Hydrogen sulfide. Hydrogen sulfide + 3 NADP+ + 3 H2O <=> Sulfite + 3 NADPH + 3 H+ (R00858, EC 1.8.1.2). Catalysed by sulfite reductase (NADPH) flavoprotein alpha-component: cysJ (FZF21_14930); sulfite reductase (NADPH) hemoprotein beta-component: cysI (FZF21_14935).

## Assimilatory nitrate reduction, nitrate => ammonia (module M00531, complete in this genome)
Step 1: Nitrate <=> Nitrite. Nitrite + Acceptor + H2O <=> Nitrate + Reduced acceptor (R00798, EC 1.7.99.-). Catalysed by nitrate reductase / nitrite oxidoreductase, beta subunit: narH (FZF21_20100), narH (FZF21_20965); nitrate reductase gamma subunit: narI (FZF21_20110), narI (FZF21_20955).
Step 2: Nitrite <=> Ammonia. Ammonia + 3 NAD+ + 2 H2O <=> Nitrite + 3 NADH + 3 H+ (R00787, EC 1.7.1.4). Catalysed by nitrite reductase [NAD(P)H]: nirD (FZF21_20065). Alternatively: Ammonia + 3 NADP+ + 2 H2O <=> Nitrite + 3 NADPH + 3 H+ (R00789, EC 1.7.1.4). Catalysed by nitrite reductase [NAD(P)H]: nirD.

## Phosphate acetyltransferase-acetate kinase pathway, acetyl-CoA => acetate (module M00579, complete in this genome)
Step 1: Acetyl-CoA <=> Acetyl phosphate. Acetyl-CoA + Orthophosphate <=> CoA + Acetyl phosphate (R00230, EC 2.3.1.8). Catalysed by phosphate acetyltransferase: pta (FZF21_17460).
Step 2: Acetyl phosphate <=> Acetate. ATP + Acetate <=> ADP + Acetyl phosphate (R00315, EC 2.7.2.1). Catalysed by acetate kinase: ackA (FZF21_17465).

## CAM (Crassulacean acid metabolism), dark (module M00168, complete in this genome)
Step 1: Phosphoenolpyruvate + CO2 <=> Oxaloacetate. Orthophosphate + Oxaloacetate <=> H2O + Phosphoenolpyruvate + CO2 (R00345, EC 4.1.1.31). Catalysed by phosphoenolpyruvate carboxylase: ppc (FZF21_10785).
Step 2: Oxaloacetate <=> (S)-Malate. (S)-Malate + NAD+ <=> Oxaloacetate + NADH + H+ (R00342, EC 1.1.1.37). Catalysed by malate dehydrogenase: mdh (FZF21_12620).

## Reductive citrate cycle (Arnon-Buchanan cycle) (module M00173, partly present)
Step 1: Acetyl-CoA <=> Pyruvate. 2 Reduced ferredoxin + Acetyl-CoA + CO2 + 2 H+ <=> 2 Oxidized ferredoxin + Pyruvate + CoA (R01196, EC 1.2.7.1). Catalysed by pyruvate-ferredoxin/flavodoxin oxidoreductase: nifJ (FZF21_20720). Alternatively: Pyruvate + CoA + Oxidized flavodoxin <=> Acetyl-CoA + CO2 + Reduced flavodoxin (R10866, EC 1.2.8.1). Catalysed by pyruvate-ferredoxin/flavodoxin oxidoreductase: nifJ.
Step 2: Pyruvate <=> Phosphoenolpyruvate. Reaction R00199 or R00206.
Step 3: Phosphoenolpyruvate <=> Oxaloacetate. Reaction R00345 (ppc), as in step 1 of module M00168.
Step 4: Oxaloacetate <=> (S)-Malate. Reaction R00342 (mdh), as in step 2 of module M00168.
Step 5: (S)-Malate <=> Fumarate. (S)-Malate <=> Fumarate + H2O (R01082, EC 4.2.1.2). Catalysed by fumarate hydratase D: fumD (FZF21_00650); fumarate hydratase, class II: fumC (FZF21_00320).
Step 6: Fumarate <=> Succinate. Quinone + Succinate <=> Hydroquinone + Fumarate (R02164, EC 1.3.5.1). Catalysed by succinate dehydrogenase flavoprotein subunit: sdhA (FZF21_03385); succinate dehydrogenase membrane anchor subunit: sdhD (FZF21_03390); succinate dehydrogenase flavoprotein subunit: frdA (FZF21_07980); succinate dehydrogenase iron-sulfur subunit: frdB (FZF21_07985); succinate dehydrogenase subunit C: frdC (FZF21_07990); succinate dehydrogenase subunit D: frdD (FZF21_07995).
Step 7: Succinate <=> Succinyl-CoA. ATP + Succinate + CoA <=> ADP + Orthophosphate + Succinyl-CoA (R00405, EC 6.2.1.5). Catalysed by succinyl-CoA synthetase alpha subunit: sucD (FZF21_03360); succinyl-CoA synthetase beta subunit: sucC (FZF21_03365).
Step 8: Succinyl-CoA <=> 2-Oxoglutarate. Reaction R01197.
Step 9: 2-Oxoglutarate <=> Isocitrate. Isocitrate + NADP+ <=> 2-Oxoglutarate + CO2 + NADPH + H+ (R00267, EC 1.1.1.42). Catalysed by isocitrate dehydrogenase: icd (FZF21_01310).
Step 10: Isocitrate <=> cis-Aconitate. Isocitrate <=> cis-Aconitate + H2O (R01900, EC 4.2.1.3). Catalysed by aconitate hydratase 2 / 2-methylisocitrate dehydratase: acnB (FZF21_06215).
Step 11: cis-Aconitate <=> Citrate. Citrate <=> cis-Aconitate + H2O (R01325, EC 4.2.1.3). Catalysed by aconitate hydratase 2 / 2-methylisocitrate dehydratase: acnB.
Step 12: Citrate <=> (3S)-Citryl-CoA. Reaction R01322.
Step 13: (3S)-Citryl-CoA <=> Oxaloacetate + Acetyl-CoA. Reaction R00354.

## Pentose phosphate pathway (Pentose phosphate cycle) (module M00004, partly present)
Step 1: beta-D-Glucose 6-phosphate <=> D-Glucono-1,5-lactone 6-phosphate. Reaction R02736 (zwf), as in step 1 of module M00006. Alternatively: Reaction R10907 (zwf), as in step 1 of module M00006.
Step 2: D-Glucono-1,5-lactone 6-phosphate <=> 6-Phospho-D-gluconate. Reaction R02035 (FZF21_07530), as in step 2 of module M00006.
Step 3: 6-Phospho-D-gluconate <=> D-Ribulose 5-phosphate. Reaction R01528 (gndA), as in step 3 of module M00006. Alternatively: Reaction R10221 (gndA), as in step 3 of module M00006.
Step 4: D-Ribulose 5-phosphate <=> D-Xylulose 5-phosphate. Reaction R01529.
Step 5: From the product of step 3: D-Ribulose 5-phosphate <=> D-Ribose 5-phosphate. D-Ribose 5-phosphate <=> D-Ribulose 5-phosphate (R01056, EC 5.3.1.6). Catalysed by ribose 5-phosphate isomerase A: rpiA (FZF21_14245).
Step 6: D-Ribose 5-phosphate + D-Xylulose 5-phosphate <=> Sedoheptulose 7-phosphate + D-Glyceraldehyde 3-phosphate. Reaction R01641.
Step 7: Sedoheptulose 7-phosphate + D-Glyceraldehyde 3-phosphate <=> D-Erythrose 4-phosphate + D-Fructose 6-phosphate (R08575, EC 2.2.1.2). Catalysed by transaldolase: tal (FZF21_06720), tal (FZF21_16975).
Step 8: D-Erythrose 4-phosphate + D-Xylulose 5-phosphate <=> D-Fructose 6-phosphate + D-Glyceraldehyde 3-phosphate. Reaction R01067.
Step 9: D-Fructose 6-phosphate <=> alpha-D-Glucose 6-phosphate. alpha-D-Glucose 6-phosphate <=> D-Fructose 6-phosphate (R13199, EC 5.3.1.9). Catalysed by glucose-6-phosphate isomerase: pgi (FZF21_08560).
Step 10: alpha-D-Glucose 6-phosphate <=> beta-D-Glucose 6-phosphate (R02739, EC 5.3.1.9). Catalysed by glucose-6-phosphate isomerase: pgi.

## Reductive pentose phosphate cycle (Calvin cycle) (module M00165, partly present)
Step 1: CO2 + D-Ribulose 1,5-bisphosphate <=> 3-Phospho-D-glycerate. Reaction R00024.
Step 2: 3-Phospho-D-glycerate <=> 3-Phospho-D-glyceroyl phosphate. ATP + 3-Phospho-D-glycerate <=> ADP + 3-Phospho-D-glyceroyl phosphate (R01512, EC 2.7.2.3). Catalysed by phosphoglycerate kinase: pgk (FZF21_14215).
Step 3: 3-Phospho-D-glyceroyl phosphate <=> D-Glyceraldehyde 3-phosphate. D-Glyceraldehyde 3-phosphate + Orthophosphate + NAD+ <=> 3-Phospho-D-glyceroyl phosphate + NADH + H+ (R01061, EC 1.2.1.12). Catalysed by glyceraldehyde 3-phosphate dehydrogenase (phosphorylating): gapA (FZF21_01200), gap (FZF21_19735).
Step 4: D-Glyceraldehyde 3-phosphate <=> Glycerone phosphate (R01015, EC 5.3.1.1). Catalysed by triosephosphate isomerase (TIM): tpiA (FZF21_10665).
Step 5: D-Glyceraldehyde 3-phosphate + Glycerone phosphate <=> D-Fructose 1,6-bisphosphate. D-Fructose 1,6-bisphosphate <=> Glycerone phosphate + D-Glyceraldehyde 3-phosphate (R01068, EC 4.1.2.13). Catalysed by fructose-bisphosphate aldolase, class I: fbaB (FZF21_18165).
Step 6: D-Fructose 1,6-bisphosphate <=> D-Fructose 6-phosphate. D-Fructose 1,6-bisphosphate + H2O <=> D-Fructose 6-phosphate + Orthophosphate (R00762, EC 3.1.3.11). Catalysed by fructose-1,6-bisphosphatase II: glpX (FZF21_10690); fructose-1,6-bisphosphatase I: fbp (FZF21_07600).
Step 7: D-Fructose 6-phosphate + D-Glyceraldehyde 3-phosphate <=> D-Erythrose 4-phosphate + D-Xylulose 5-phosphate. Reaction R01067.
Step 8: D-Erythrose 4-phosphate + Glycerone phosphate <=> Sedoheptulose 1,7-bisphosphate. Sedoheptulose 1,7-bisphosphate <=> Glycerone phosphate + D-Erythrose 4-phosphate (R01829, EC 4.1.2.13). Catalysed by fructose-bisphosphate aldolase, class I: fbaB.
Step 9: From the product of step 7: D-Erythrose 4-phosphate + D-Fructose 6-phosphate <=> Sedoheptulose 7-phosphate + D-Glyceraldehyde 3-phosphate. Reaction R08575 (tal), as in step 7 of module M00004.
Step 10: From the product of step 8: Sedoheptulose 1,7-bisphosphate <=> Sedoheptulose 7-phosphate. Reaction R01845.
Step 11: Sedoheptulose 7-phosphate + D-Glyceraldehyde 3-phosphate <=> D-Ribose 5-phosphate + D-Xylulose 5-phosphate. Reaction R01641.
Step 12: D-Ribose 5-phosphate <=> D-Ribulose 5-phosphate. Reaction R01056 (rpiA), as in step 5 of module M00004.
Step 13: From the product of step 11: D-Xylulose 5-phosphate <=> D-Ribulose 5-phosphate. Reaction R01529.
Step 14: D-Ribulose 5-phosphate <=> D-Ribulose 1,5-bisphosphate. Reaction R01523.

## Phenylacetate degradation, phenylaxetate => acetyl-CoA/succinyl-CoA (module M00878, partly present)
Step 1: Phenylacetic acid <=> Phenylacetyl-CoA. ATP + Phenylacetic acid + CoA <=> AMP + Diphosphate + Phenylacetyl-CoA (R02539, EC 6.2.1.30). Catalysed by phenylacetate-CoA ligase: paaF (FZF21_22130).
Step 2: Phenylacetyl-CoA <=> 2-(1,2-Epoxy-1,2-dihydrophenyl)acetyl-CoA. Phenylacetyl-CoA + Oxygen + NADPH + H+ <=> 2-(1,2-Epoxy-1,2-dihydrophenyl)acetyl-CoA + H2O + NADP+ (R09838, EC 1.14.13.149). Catalysed by ring-1,2-phenylacetyl-CoA epoxidase subunit PaaA: paaA (FZF21_22180); ring-1,2-phenylacetyl-CoA epoxidase subunit PaaB: paaB (FZF21_22175); ring-1,2-phenylacetyl-CoA epoxidase subunit PaaC: paaC (FZF21_22170); ring-1,2-phenylacetyl-CoA epoxidase subunit PaaD: paaJ (FZF21_22165); ring-1,2-phenylacetyl-CoA epoxidase subunit PaaE: paaK (FZF21_22160).
Step 3: 2-(1,2-Epoxy-1,2-dihydrophenyl)acetyl-CoA <=> 2-Oxepin-2(3H)-ylideneacetyl-CoA (R09837, EC 5.3.3.18). Catalysed by 2-(1,2-epoxy-1,2-dihydrophenyl)acetyl-CoA isomerase: paaB (FZF21_22150).
Step 4: 2-Oxepin-2(3H)-ylideneacetyl-CoA <=> 3-Oxo-5,6-dehydrosuberyl-CoA semialdehyde. Reaction R09836.
Step 5: 3-Oxo-5,6-dehydrosuberyl-CoA semialdehyde <=> 3-Oxo-5,6-dehydrosuberyl-CoA. Reaction R09820.
Step 6: 3-Oxo-5,6-dehydrosuberyl-CoA <=> 5-Carboxy-2-pentenoyl-CoA. 3-Oxo-5,6-dehydrosuberyl-CoA + CoA <=> 5-Carboxy-2-pentenoyl-CoA + Acetyl-CoA (R09839, EC 2.3.1.223). Catalysed by 3-oxo-5,6-didehydrosuberyl-CoA/3-oxoadipyl-CoA thiolase: pcaF (FZF21_22135); 2-(1,2-epoxy-1,2-dihydrophenyl)acetyl-CoA isomerase: paaB.
Step 7: 5-Carboxy-2-pentenoyl-CoA <=> (3S)-3-Hydroxyadipyl-CoA. 5-Carboxy-2-pentenoyl-CoA + H2O <=> (3S)-3-Hydroxyadipyl-CoA (R06942, EC 4.2.1.17). Catalysed by 3-hydroxyacyl-CoA dehydrogenase / enoyl-CoA hydratase / 3-hydroxybutyryl-CoA epimerase: fadJ (FZF21_17250); 3-hydroxyacyl-CoA dehydrogenase / enoyl-CoA hydratase / 3-hydroxybutyryl-CoA epimerase / enoyl-CoA isomerase: fadB (FZF21_11165).
Step 8: (3S)-3-Hydroxyadipyl-CoA <=> 3-Oxoadipyl-CoA. (3S)-3-Hydroxyadipyl-CoA + NAD+ <=> 3-Oxoadipyl-CoA + NADH + H+ (R06941, EC 1.1.1.35). Catalysed by 3-hydroxyacyl-CoA dehydrogenase / enoyl-CoA hydratase / 3-hydroxybutyryl-CoA epimerase: fadJ; 3-hydroxyacyl-CoA dehydrogenase / enoyl-CoA hydratase / 3-hydroxybutyryl-CoA epimerase / enoyl-CoA isomerase: fadB.
Step 9: 3-Oxoadipyl-CoA <=> Succinyl-CoA. Succinyl-CoA + Acetyl-CoA <=> CoA + 3-Oxoadipyl-CoA (R00829, EC 2.3.1.16, 2.3.1.174). Catalysed by acetyl-CoA acyltransferase: fadA (FZF21_11160), fadI (FZF21_17245); 3-oxo-5,6-didehydrosuberyl-CoA/3-oxoadipyl-CoA thiolase: pcaF.

## Further reactions
* Acetyl-CoA <=> Malonyl-CoA. ATP + Acetyl-CoA + HCO3- <=> ADP + Orthophosphate + Malonyl-CoA (R00742, EC 6.4.1.2). Catalysed by acetyl-CoA carboxylase, biotin carboxylase subunit: accC (FZF21_12510); acetyl-CoA carboxylase carboxyl transferase subunit beta: accD (FZF21_17340); acetyl-CoA carboxylase biotin carboxyl carrier protein: accB (FZF21_12515).
* 3-Hydroxypropionyl-CoA <=> Propenoyl-CoA. 3-Hydroxypropionyl-CoA <=> Propenoyl-CoA + H2O (R03045, EC 4.2.1.17). Catalysed by 3-hydroxyacyl-CoA dehydrogenase / enoyl-CoA hydratase / 3-hydroxybutyryl-CoA epimerase: fadJ; 3-hydroxyacyl-CoA dehydrogenase / enoyl-CoA hydratase / 3-hydroxybutyryl-CoA epimerase / enoyl-CoA isomerase: fadB.
* Crotonoyl-CoA <=> (S)-3-Hydroxybutanoyl-CoA. (S)-3-Hydroxybutanoyl-CoA <=> Crotonoyl-CoA + H2O (R03026, EC 4.2.1.17). Catalysed by 3-hydroxyacyl-CoA dehydrogenase / enoyl-CoA hydratase / 3-hydroxybutyryl-CoA epimerase: fadJ; 3-hydroxyacyl-CoA dehydrogenase / enoyl-CoA hydratase / 3-hydroxybutyryl-CoA epimerase / enoyl-CoA isomerase: fadB.
* (S)-3-Hydroxybutanoyl-CoA <=> Acetoacetyl-CoA. (S)-3-Hydroxybutanoyl-CoA + NAD+ <=> Acetoacetyl-CoA + NADH + H+ (R01975, EC 1.1.1.35). Catalysed by 3-hydroxyacyl-CoA dehydrogenase / enoyl-CoA hydratase / 3-hydroxybutyryl-CoA epimerase: fadJ; 3-hydroxyacyl-CoA dehydrogenase / enoyl-CoA hydratase / 3-hydroxybutyryl-CoA epimerase / enoyl-CoA isomerase: fadB.
* Acetoacetyl-CoA <=> Acetyl-CoA. 2 Acetyl-CoA <=> CoA + Acetoacetyl-CoA (R00238, EC 2.3.1.16). Catalysed by acetyl-CoA acyltransferase: fadA, fadI.
* 2-Hydroxymuconate <=> gamma-Oxalocrotonate (R03966, EC 5.3.2.6). Catalysed by 4-oxalocrotonate tautomerase: pptA (FZF21_20915).
* Acetaldehyde <=> Acetyl-CoA. Acetaldehyde + CoA + NAD+ <=> Acetyl-CoA + NADH + H+ (R00228, EC 1.2.1.10). Catalysed by acetaldehyde dehydrogenase / alcohol dehydrogenase: adhE (FZF21_20165).
* 2-Hydroxy-5-methyl-cis,cis-muconate <=> 2-Oxo-5-methyl-cis-muconate (R05389, EC 5.3.2.6). Catalysed by 4-oxalocrotonate tautomerase: pptA.
* Oxaloacetate + Acetyl-CoA <=> Citrate. Citrate + CoA <=> Acetyl-CoA + H2O + Oxaloacetate (R00351, EC 2.3.3.1). Catalysed by citrate synthase: FZF21_03400.
* Isocitrate <=> Oxalosuccinate. Isocitrate + NADP+ <=> Oxalosuccinate + NADPH + H+ (R01899, EC 1.1.1.42). Catalysed by isocitrate dehydrogenase: icd.
* Oxalosuccinate <=> 2-Oxoglutarate. Oxalosuccinate <=> 2-Oxoglutarate + CO2 (R00268, EC 1.1.1.42). Catalysed by isocitrate dehydrogenase: icd.
* 2-Oxoglutarate <=> L-Glutamate. L-Glutamate + NADP+ + H2O <=> 2-Oxoglutarate + Ammonia + NADPH + H+ (R00248, EC 1.4.1.13, 1.4.1.4). Catalysed by glutamate dehydrogenase (NADP+): gdhA (FZF21_01150); glutamate synthase (NADPH) large chain: gltB (FZF21_12710); glutamate synthase (NADPH) small chain: gltD (FZF21_12705).
* Hydroxypyruvate <=> D-Glycerate. D-Glycerate + NAD+ <=> Hydroxypyruvate + NADH + H+ (R01388, EC 1.1.1.81). Catalysed by glyoxylate/hydroxypyruvate/2-ketogluconate reductase: ghrB (FZF21_08895); glyoxylate/hydroxypyruvate reductase: ghrA (FZF21_01825).
* 2-Phospho-D-glycerate <=> Phosphoenolpyruvate. 2-Phospho-D-glycerate <=> Phosphoenolpyruvate + H2O (R00658, EC 4.2.1.11). Catalysed by enolase 1/2/3: eno (FZF21_14885).
* Acetate <=> Acetyl-CoA. ATP + Acetate + CoA <=> AMP + Diphosphate + Acetyl-CoA (R00235, EC 6.2.1.1). Catalysed by acetyl-CoA synthetase: acs (FZF21_08330).
* CO2 <=> Formate. CO2 + Hydrogen <=> Formate (R12754, EC 1.17.98.5). Catalysed by formate dehydrogenase (hydrogenase) / hydrogen-dependent carbon dioxide reductase: fdhF (FZF21_00755), fdhF (FZF21_08310).
* 10-Formyltetrahydrofolate <=> 5,10-Methenyltetrahydrofolate. 5,10-Methenyltetrahydrofolate + H2O <=> 10-Formyltetrahydrofolate + H+ (R01655, EC 3.5.4.9). Catalysed by methylenetetrahydrofolate dehydrogenase (NADP+) / methenyltetrahydrofolate cyclohydrolase: folD (FZF21_04735).
* 5,10-Methenyltetrahydrofolate <=> 5,10-Methylenetetrahydrofolate. 5,10-Methylenetetrahydrofolate + NADP+ <=> 5,10-Methenyltetrahydrofolate + NADPH (R01220, EC 1.5.1.5). Catalysed by methylenetetrahydrofolate dehydrogenase (NADP+) / methenyltetrahydrofolate cyclohydrolase: folD.
* 5,10-Methylenetetrahydrofolate <=> 5-Methyltetrahydrofolate. 5-Methyltetrahydrofolate + NAD+ <=> 5,10-Methylenetetrahydrofolate + NADH + H+ (R07168, EC 1.5.1.54). Catalysed by methylenetetrahydrofolate reductase (NADH): metF (FZF21_10765).
* Cadaverine <=> 5-Aminopentanal. Cadaverine + 2-Oxoglutarate <=> 5-Aminopentanal + L-Glutamate (R12214, EC 2.6.1.82). Catalysed by putrescine aminotransferase: ygjG (FZF21_13430).
* 5-Aminopentanal <=> 5-Aminopentanoate. 5-Aminopentanal + NAD+ + H2O <=> 5-Aminopentanoate + NADH + H+ (R12215, EC 1.2.1.19). Catalysed by aminobutyraldehyde dehydrogenase: patD (FZF21_20760).
* (2R)-3-Sulfolactate <=> 3-Sulfopyruvate. (2R)-3-Sulfolactate + NAD+ <=> 3-Sulfopyruvate + NADH + H+ (R07136, EC 1.1.1.37). Catalysed by malate dehydrogenase: mdh.
* D-Galactonate <=> 2-Dehydro-3-deoxy-D-galactonate. D-Galactonate <=> 2-Dehydro-3-deoxy-D-galactonate + H2O (R03033, EC 4.2.1.6). Catalysed by galactonate dehydratase: dgoD (FZF21_09975).
* L-Aspartate <=> 4-Phospho-L-aspartate. ATP + L-Aspartate <=> ADP + 4-Phospho-L-aspartate (R00480, EC 2.7.2.4). Catalysed by aspartate kinase: lysC (FZF21_08565); bifunctional aspartokinase / homoserine dehydrogenase 1: thrA (FZF21_06750).
* 4-Phospho-L-aspartate <=> L-Aspartate 4-semialdehyde. L-Aspartate 4-semialdehyde + Orthophosphate + NADP+ <=> 4-Phospho-L-aspartate + NADPH + H+ (R02291, EC 1.2.1.11). Catalysed by aspartate-semialdehyde dehydrogenase: asd (FZF21_11775).
* 3,4-Dihydroxyphenylacetate <=> 2-Hydroxy-5-carboxymethylmuconate semialdehyde. 3,4-Dihydroxyphenylacetate + Oxygen <=> 2-Hydroxy-5-carboxymethylmuconate semialdehyde (R03303, EC 1.13.11.15). Catalysed by 3,4-dihydroxyphenylacetate 2,3-dioxygenase: hpaD (FZF21_07035).
* 2-Hydroxy-5-carboxymethylmuconate semialdehyde <=> 5-Carboxymethyl-2-hydroxymuconate. 2-Hydroxy-5-carboxymethylmuconate semialdehyde + NAD+ + H2O <=> 5-Carboxymethyl-2-hydroxymuconate + NADH + H+ (R04418, EC 1.2.1.60). Catalysed by 5-carboxymethyl-2-hydroxymuconic-semialdehyde dehydrogenase: hpaE (FZF21_07030).
* 3-Dehydro-L-gulonate 6-phosphate <=> L-Xylulose 5-phosphate. 3-Dehydro-L-gulonate 6-phosphate + H+ <=> L-Xylulose 5-phosphate + CO2 (R07125, EC 4.1.1.85). Catalysed by 3-dehydro-L-gulonate-6-phosphate decarboxylase: ulaD (FZF21_07800), ulaD (FZF21_11055).
* D-Galacturonate <=> D-Tagaturonate (R01983, EC 5.3.1.12). Catalysed by glucuronate isomerase: uxaC (FZF21_13295), uxaC (FZF21_22335).
